AGORA 1.03 Veillonella sp. 3_1_44: Nucleotide interconversion
Organism: Veillonella sp. 3_1_44
54 reactions and 21 genes.

1. Adenylate Kinase (ADK1), EC 2.7.4.3
   AMP + ATP <=> 2 ADP  (cytosol)
   Genes: 457416.3.peg.1175

2. Adentylate Kinase (GTP) (ADK3), EC 2.7.4.10, 2.7.4.4
   AMP + GTP <=> ADP + GDP  (cytosol)
   Genes: 457416.3.peg.1175

3. ADPribose Diphosphatase (ADPRDP), EC 3.6.1.13
   ADPribose + H2O => AMP + 2 H+ + alpha-D-Ribose 5-phosphate  (cytosol)
   Genes: 457416.3.peg.165

4. 3, 5-Bisphosphate Nucleotidase (BPNT), EC 3.1.3.7, 3.1.3.97
   H2O + adenosine 3,5-bismonophosphate(4-) => AMP + phosphate  (cytosol)

5. Cytidylate Kinase (CMP) (CYTK1), EC 2.7.4.14, 2.7.4.25
   ATP + CMP <=> ADP + CDP  (cytosol)
   Genes: 457416.3.peg.220

6. adenylate kinase (CTP) (ADK5)
   AMP + CTP <=> ADP + CDP  (cytosol)
   Genes: 457416.3.peg.1175

7. Nucleoside-Diphosphate Kinase (ATP:CDP) (NDPK3), EC 2.7.4.6
   ATP + CDP <=> ADP + CTP  (cytosol)
   Genes: 457416.3.peg.292

8. ribonucleoside-triphosphate reductase (CTP) (RNTR3), EC 1.17.4.2
   CTP + Reduced thioredoxin => dCTP + H2O + Oxidized thioredoxin  (cytosol)
   Genes: 457416.3.peg.86

9. adenylate kinase (dCTP) (ADK8)
   AMP + dCTP <=> ADP + dCDP  (cytosol)
   Genes: 457416.3.peg.1175

10. Cytidylate Kinase (dCMP) (CYTK2), EC 2.7.4.13, 2.7.4.14, 2.7.4.25
   ATP + dCMP <=> ADP + dCDP  (cytosol)
   Genes: 457416.3.peg.220

11. Nucleoside-Diphosphate Kinase (ATP:dCDP) (NDPK7), EC 2.7.4.6
   ATP + dCDP <=> ADP + dCTP  (cytosol)
   Genes: 457416.3.peg.292

12. Ribonucleoside-Diphosphate Reductase (CDP) (RNDR3), EC 1.17.4.1
   CDP + Reduced thioredoxin => dCDP + H2O + Oxidized thioredoxin  (cytosol)
   Genes: 457416.3.peg.1043 and 457416.3.peg.1044

13. Deoxyguanylate Kinase (dGMP:ATP) (DGK1), EC 2.7.4.12, 2.7.4.13, 2.7.4.8
   ATP + dGMP <=> ADP + dGDP  (cytosol)
   Genes: 457416.3.peg.232

14. adenylate kinase (dGTP) (ADK9)
   AMP + dGTP <=> ADP + dGDP  (cytosol)
   Genes: 457416.3.peg.1175

15. Nucleoside-Diphosphate Kinase (ATP:dGDP) (NDPK5), EC 2.7.4.6
   ATP + dGDP <=> ADP + dGTP  (cytosol)
   Genes: 457416.3.peg.292

16. Nucleoside triphosphate tripolyhydrolase (NTPTP1), EC 3.1.5.1
   dGTP + H2O => Deoxyguanosine + triphosphate(5-)  (cytosol)
   Genes: 457416.3.peg.443

17. adenylate kinase (Inorganic triphosphate) (ADK2), EC 2.7.4.3
   AMP + triphosphate(5-) <=> ADP + Diphosphate  (cytosol)
   Genes: 457416.3.peg.1175

18. Deoxyuridine Phosphorylase (DURIPP), EC 2.4.2.1, 2.4.2.2, 2.4.2.3
   Deoxyuridine + phosphate <=> 2-Deoxy-D-ribose 1-phosphate + uracil  (cytosol)
   Genes: 457416.3.peg.1673

19. hypoxanthine dehydrogenase (HXAND), EC 1.17.1.4
   H2O + Hypoxanthine + NAD+ => H+ + NADH + Xanthine  (cytosol)
   Genes: 457416.3.peg.1508 or 457416.3.peg.659

20. Nucleoside-Diphosphate Kinase (ATP:GDP) (NDPK1), EC 2.7.4.6
   ATP + GDP <=> ADP + GTP  (cytosol)
   Genes: 457416.3.peg.292

21. Nucleoside-Diphosphate Kinase (ATP:UDP) (NDPK2), EC 2.7.4.6
   ATP + UDP <=> ADP + UTP  (cytosol)
   Genes: 457416.3.peg.292

22. CTP Synthase (NH3) (CTPS1), EC 6.3.4.2
   ATP + Ammonium + UTP => ADP + CTP + 2 H+ + phosphate  (cytosol)
   Genes: 457416.3.peg.1067

23. ribonucleoside-triphosphate reductase (UTP) (RNTR4), EC 1.17.4.2
   Reduced thioredoxin + UTP => dUTP + H2O + Oxidized thioredoxin  (cytosol)
   Genes: 457416.3.peg.86

24. adenylate kinase (dUTP) (ADK11)
   AMP + dUTP <=> ADP + dUDP  (cytosol)
   Genes: 457416.3.peg.1175

25. Nucleoside-Diphosphate Kinase (ATP:dUDP) (NDPK6), EC 2.7.4.6
   ATP + dUDP <=> ADP + dUTP  (cytosol)
   Genes: 457416.3.peg.292

26. ATP:dUMP Phosphotransferase (URIDK3)
   ATP + dUMP <=> ADP + dUDP  (cytosol)
   Genes: 457416.3.peg.249

27. Uridine triphosphate:AMP phosphotransferase (UTPATPT)
   AMP + UTP <=> ADP + UDP  (cytosol)
   Genes: 457416.3.peg.1175

28. 5-Nucleotidase (dAMP) (NTD6), EC 3.1.3.5, 3.1.3.89
   dAMP(2-) + H2O => 2-deoxyadenosine + phosphate  (cytosol)

29. 5-Nucleotidase (AMP) (NTD7), EC 3.1.3.5
   AMP + H2O => Adenosine + phosphate  (cytosol)

30. Adenosine Kinase (ADNK1), EC 2.7.1.20, 2.7.1.74
   Adenosine + ATP => ADP + AMP + H+  (cytosol)

31. 5-Nucleotidase (dGMP) (NTD8), EC 3.1.3.5, 3.1.3.89
   dGMP + H2O => Deoxyguanosine + phosphate  (cytosol)

32. Ribonucleoside-Diphosphate Reductase (ADP) (RNDR1), EC 1.17.4.1
   ADP + Reduced thioredoxin => dADP + H2O + Oxidized thioredoxin  (cytosol)
   Genes: 457416.3.peg.1043 and 457416.3.peg.1044

33. adenylate kinase (dATP) (ADK7)
   AMP + dATP <=> ADP + dADP  (cytosol)
   Genes: 457416.3.peg.1175

34. guanylate kinase (GMPdATP) (GK2), EC 2.7.4.8
   dATP + GMP <=> dADP + GDP  (cytosol)
   Genes: 457416.3.peg.232

35. Nucleoside-Diphosphate Kinase (ATP:dADP) (NDPK8), EC 2.7.4.6
   ATP + dADP <=> ADP + dATP  (cytosol)
   Genes: 457416.3.peg.292

36. ATP:AMP Phosphotransferase Ec:2.7.4.11 (r0345)
   ATP + dAMP(2-) <=> ADP + dADP  (cytosol)
   Genes: 457416.3.peg.1175

37. Ribonucleoside-Diphosphate Reductase (GDP) (RNDR2), EC 1.17.4.1
   GDP + Reduced thioredoxin => dGDP + H2O + Oxidized thioredoxin  (cytosol)
   Genes: 457416.3.peg.1043 and 457416.3.peg.1044

38. Ribonucleoside-Diphosphate Reductase (UDP) (RNDR4), EC 1.17.4.1
   Reduced thioredoxin + UDP => dUDP + H2O + Oxidized thioredoxin  (cytosol)
   Genes: 457416.3.peg.1043 and 457416.3.peg.1044

39. ribonucleoside-triphosphate reductase (ATP) (RNTR1), EC 1.17.4.2
   ATP + Reduced thioredoxin => dATP + H2O + Oxidized thioredoxin  (cytosol)
   Genes: 457416.3.peg.86

40. ribonucleoside-triphosphate reductase (GTP) (RNTR2), EC 1.17.4.2
   GTP + Reduced thioredoxin => dGTP + H2O + Oxidized thioredoxin  (cytosol)
   Genes: 457416.3.peg.86

41. Thymidylate Synthase (TMDS), EC 2.1.1.45
   dUMP + 5,10-Methylenetetrahydrofolate => 7,8-Dihydrofolate + dTMP  (cytosol)
   Genes: 457416.3.peg.1252

42. DTMP Kinase (DTMPK), EC 2.7.4.12, 2.7.4.13, 2.7.4.9
   ATP + dTMP => ADP + dTDP  (cytosol)
   Genes: 457416.3.peg.11

43. adenylate kinase (dTTP) (ADK10)
   AMP + dTTP <=> ADP + dTDP  (cytosol)
   Genes: 457416.3.peg.1175

44. Nucleoside-Diphosphate Kinase (ATP:dTDP) (NDPK4), EC 2.7.4.6
   ATP + dTDP <=> ADP + dTTP  (cytosol)
   Genes: 457416.3.peg.292

45. UMP Kinase (UMPK), EC 2.7.4.14, 2.7.4.22, 2.7.4.4
   ATP + UMP <=> ADP + UDP  (cytosol)
   Genes: 457416.3.peg.249

46. Adenylosuccinate Synthase (ADSS), EC 6.3.4.4
   L-aspartate(1-) + GTP + IMP => N6-(1,2-Dicarboxyethyl)-AMP + GDP + 2 H+ + phosphate  (cytosol)
   Genes: 457416.3.peg.911

47. ITPcytidine 5-phosphotransferase (CYTDK3)
   Cytidine + ITP(3-) => CMP + H+ + IDP(3-)  (cytosol)
   Genes: 457416.3.peg.220

48. Nucleoside-Diphosphate Kinase (ATP:IDP) (NDPK9), EC 2.7.4.6
   ATP + IDP(3-) <=> ADP + ITP(3-)  (cytosol)
   Genes: 457416.3.peg.292

49. Guanylate Kinase (GMP:ATP) (GK1), EC 2.7.4.8
   ATP + GMP <=> ADP + GDP  (cytosol)
   Genes: 457416.3.peg.232

50. GMP Reductase (GMPR), EC 1.7.1.7
   GMP + 2 H+ + NADPH => IMP + NADP+ + Ammonium  (cytosol)
   Genes: 457416.3.peg.692

51. IMP Dehydrogenase (IMPD), EC 1.1.1.205
   H2O + IMP + NAD+ => H+ + NADH + Xanthosine 5-phosphate  (cytosol)
   Genes: 457416.3.peg.439

52. GMP Synthase (GMPS2), EC 6.3.5.2
   ATP + L-glutamine + H2O + Xanthosine 5-phosphate => AMP + L-glutamate(1-) + GMP + 2 H+ + Diphosphate  (cytosol)
   Genes: 457416.3.peg.1398 or 457416.3.peg.1405

53. 5-Nucleotidase (GMP) (NTD9), EC 3.1.3.5
   GMP + H2O => Guanosine + phosphate  (cytosol)

54. 5-Nucleotidase (XMP) (NTD10), EC 3.1.3.5
   H2O + Xanthosine 5-phosphate => phosphate + xanthosine  (cytosol)